Nitrogen cycle - Sphingobium sp. RSMS
KEGG pathway sprs01310
Organism: Sphingobium sp. RSMS (Prokaryotes > Bacteria > Alphaproteobacteria > Sphingobium)
Derived from the reference map by orthology, which does not show that the pathway is active here.
Only part of this genome's gene assignments is listed here.
Class: Pathway map

Reactions
- Nitrite => Ammonia. Ammonia + 3 NAD+ + 2 H2O <=> Nitrite + 3 NADH + 3 H+ (R00787, EC 1.7.1.4). Catalysed by nitrite reductase [NAD(P)H] small subunit: nirD (EGM87_11095); nitrite reductase [NAD(P)H] large subunit: nirB (EGM87_11100).

Modules complete in this genome
- Assimilatory nitrate reduction, nitrate => ammonia (M00531)
